Pathway: Biosynthesis of nucleotide sugars - Limnoglobus roseus
KEGG pathway lrs01250
Organism: Limnoglobus roseus (Prokaryotes > Bacteria > Planctomycetota > Limnoglobus)
Genes are placed on KEGG's reference pathway by orthology. The organism may not use every step.
Class: Pathway map

ADP-LDmanHep biosynthesis, sedoheptulose-7P => ADP-LDmanHep (module M00064, complete in this genome)
(1) Sedoheptulose 7-phosphate <=> D-glycero-beta-D-manno-Heptose 7-phosphate (R05645, EC 5.3.1.28). Catalysed by D-sedoheptulose 7-phosphate isomerase: PX52LOC_08156.
(2) D-glycero-beta-D-manno-Heptose 7-phosphate => D-glycero-beta-D-manno-Heptose 1,7-bisphosphate. ATP + D-glycero-beta-D-manno-Heptose 7-phosphate <=> ADP + D-glycero-beta-D-manno-Heptose 1,7-bisphosphate (R05646, EC 2.7.1.167). Catalysed by D-glycero-beta-D-manno-heptose-7-phosphate kinase: rfaE1 (PX52LOC_08095).
(3) D-glycero-beta-D-manno-Heptose 1,7-bisphosphate => D-glycero-beta-D-manno-Heptose 1-phosphate. D-glycero-beta-D-manno-Heptose 1,7-bisphosphate + H2O <=> D-glycero-beta-D-manno-Heptose 1-phosphate + Orthophosphate (R05647, EC 3.1.3.82). Catalysed by D-glycero-D-manno-heptose 1,7-bisphosphate phosphatase: PX52LOC_08096.
(4) D-glycero-beta-D-manno-Heptose 1-phosphate => ADP-D-glycero-beta-D-manno-heptose. ATP + D-glycero-beta-D-manno-Heptose 1-phosphate <=> Diphosphate + ADP-D-glycero-beta-D-manno-heptose (R05644, EC 2.7.7.70). Catalysed by D-glycero-beta-D-manno-heptose 1-phosphate adenylyltransferase: rfaE2 (PX52LOC_03499), PX52LOC_08097.
(5) ADP-D-glycero-beta-D-manno-heptose <=> ADP-L-glycero-beta-D-manno-heptose (R05176, EC 5.1.3.20). Catalysed by ADP-L-glycero-D-manno-heptose 6-epimerase: PX52LOC_02115.

GDP-D-Rha4N biosynthesis, Fru-6P => GDP-D-Rha4N (module M01006, complete in this genome)
(1) D-Fructose 6-phosphate <=> D-Mannose 6-phosphate. D-Mannose 6-phosphate <=> D-Fructose 6-phosphate (R00772, EC 5.3.1.8). Catalysed by mannose-6-phosphate isomerase: PX52LOC_03227.
(2) D-Mannose 6-phosphate <=> D-Mannose 1-phosphate (R01818, EC 5.4.2.8). Catalysed by phosphomannomutase: glmM (PX52LOC_05281).
(3) D-Mannose 1-phosphate => GDP-mannose. GTP + D-Mannose 1-phosphate <=> Diphosphate + GDP-mannose (R00885, EC 2.7.7.13). Catalysed by mannose-1-phosphate guanylyltransferase: PX52LOC_05850.
(4) GDP-mannose => GDP-4-dehydro-6-deoxy-D-mannose. GDP-mannose <=> GDP-4-dehydro-6-deoxy-D-mannose + H2O (R00888, EC 4.2.1.47). Catalysed by GDPmannose 4,6-dehydratase: gmd (PX52LOC_03148).
(5) GDP-4-dehydro-6-deoxy-D-mannose => GDP-4-amino-4,6-dideoxy-alpha-D-mannose. GDP-4-amino-4,6-dideoxy-alpha-D-mannose + 2-Oxoglutarate <=> GDP-4-dehydro-6-deoxy-D-mannose + L-Glutamate (R10460, EC 2.6.1.102). Catalysed by perosamine synthetase: PX52LOC_02215, PX52LOC_02219.

CMP-KDO biosynthesis, ribulose-5P => CMP-KDO (module M00063, complete in this genome)
(1) D-Ribulose 5-phosphate => D-Arabinose 5-phosphate. D-Arabinose 5-phosphate <=> D-Ribulose 5-phosphate (R01530, EC 5.3.1.13). Catalysed by arabinose-5-phosphate isomerase: PX52LOC_00813.
(2) D-Arabinose 5-phosphate => 3-Deoxy-D-manno-octulosonate 8-phosphate. 3-Deoxy-D-manno-octulosonate 8-phosphate + Orthophosphate <=> Phosphoenolpyruvate + D-Arabinose 5-phosphate + H2O (R03254, EC 2.5.1.55). Catalysed by 2-dehydro-3-deoxyphosphooctonate aldolase (KDO 8-P synthase): PX52LOC_03543.
(3) 3-Deoxy-D-manno-octulosonate 8-phosphate => 3-Deoxy-D-manno-octulosonate. 3-Deoxy-D-manno-octulosonate 8-phosphate + H2O <=> 3-Deoxy-D-manno-octulosonate + Orthophosphate (R03350, EC 3.1.3.45). Catalysed by 3-deoxy-D-manno-octulosonate 8-phosphate phosphatase (KDO 8-P phosphatase): PX52LOC_00814.
(4) 3-Deoxy-D-manno-octulosonate => CMP-3-deoxy-D-manno-octulosonate. CTP + 3-Deoxy-D-manno-octulosonate <=> Diphosphate + CMP-3-deoxy-D-manno-octulosonate (R03351, EC 2.7.7.38). Catalysed by 3-deoxy-manno-octulosonate cytidylyltransferase (CMP-KDO synthetase): PX52LOC_06050.

dTDP-L-Rha biosynthesis, Glc-1P => dTDP-L-Rha (module M00793, complete in this genome)
(1) D-Glucose 1-phosphate => dTDP-glucose. dTTP + D-Glucose 1-phosphate <=> Diphosphate + dTDP-glucose (R02328, EC 2.7.7.24). Catalysed by glucose-1-phosphate thymidylyltransferase: PX52LOC_03223.
(2) dTDP-glucose => dTDP-4-oxo-6-deoxy-D-glucose. dTDP-glucose <=> dTDP-4-oxo-6-deoxy-D-glucose + H2O (R06513, EC 4.2.1.46). Catalysed by dTDP-glucose 4,6-dehydratase: rfbB (PX52LOC_03224), PX52LOC_08176.
(3) dTDP-4-oxo-6-deoxy-D-glucose <=> dTDP-4-dehydro-beta-L-rhamnose (R06514, EC 5.1.3.13). Catalysed by dTDP-4-dehydrorhamnose 3,5-epimerase: PX52LOC_02956.
(4) dTDP-4-dehydro-beta-L-rhamnose => dTDP-L-rhamnose. dTDP-L-rhamnose + NADP+ <=> dTDP-4-dehydro-beta-L-rhamnose + NADPH + H+ (R02777, EC 1.1.1.133). Catalysed by dTDP-4-dehydrorhamnose reductase: PX52LOC_02437, PX52LOC_06857.

GDP-D-Rha biosynthesis, GDP-Man => GDP-D-Rha (module M01018, complete in this genome)
(1) GDP-mannose => GDP-4-dehydro-6-deoxy-D-mannose. Reaction R00888 (gmd), as in step 4 of module M01006.
(2) GDP-4-dehydro-6-deoxy-D-mannose => GDP-6-deoxy-D-mannose. GDP-6-deoxy-D-mannose + NAD+ <=> GDP-4-dehydro-6-deoxy-D-mannose + NADH + H+ (R03397, EC 1.1.1.281). Catalysed by GDP-4-dehydro-6-deoxy-D-mannose reductase: PX52LOC_03147. Alternatively: GDP-6-deoxy-D-mannose + NADP+ <=> GDP-4-dehydro-6-deoxy-D-mannose + NADPH + H+ (R03399, EC 1.1.1.281). Catalysed by GDP-4-dehydro-6-deoxy-D-mannose reductase: PX52LOC_03147.

UDP-Glc biosynthesis, Glc => UDP-Glc (module M00549, partly present)
(1) alpha-D-Glucose => alpha-D-Glucose 6-phosphate. ATP + alpha-D-Glucose <=> ADP + alpha-D-Glucose 6-phosphate (R01786, EC 2.7.1.2). Catalysed by glucokinase: PX52LOC_06461, PX52LOC_06463, PX52LOC_06816. Alternatively: Polyphosphate + alpha-D-Glucose <=> Polyphosphate + alpha-D-Glucose 6-phosphate (R02189, EC 2.7.1.63). Catalysed by polyphosphate glucokinase: PX52LOC_07460.
(2) alpha-D-Glucose 6-phosphate => D-Glucose 1-phosphate. D-Glucose 1-phosphate <=> alpha-D-Glucose 6-phosphate (R00959, EC 5.4.2.2). Catalysed by phosphoglucomutase: PX52LOC_04148.
(3) D-Glucose 1-phosphate => UDP-glucose. Reaction R00289. No gene is listed for this step.

UDP-ManNAc3NAcA biosynthesis, UDP-GlcNAc => UDP-ManNAc3NAcA (module M01035, partly present)
(1) UDP-N-acetyl-alpha-D-glucosamine => UDP-N-acetyl-2-amino-2-deoxy-D-glucuronate. UDP-N-acetyl-alpha-D-glucosamine + 2 NAD+ + H2O <=> UDP-N-acetyl-2-amino-2-deoxy-D-glucuronate + 2 NADH + 2 H+ (R00421, EC 1.1.1.136). Catalysed by UDP-N-acetyl-D-glucosamine dehydrogenase: PX52LOC_05973.
(2) UDP-N-acetyl-2-amino-2-deoxy-D-glucuronate => UDP-2-acetamido-2-deoxy-alpha-D-ribo-hex-3-uluronate. UDP-N-acetyl-2-amino-2-deoxy-D-glucuronate + NAD+ <=> UDP-2-acetamido-2-deoxy-alpha-D-ribo-hex-3-uluronate + NADH + H+ (R10140, EC 1.1.1.335). Catalysed by UDP-N-acetyl-2-amino-2-deoxyglucuronate dehydrogenase: PX52LOC_02889.
(3) UDP-2-acetamido-2-deoxy-alpha-D-ribo-hex-3-uluronate => UDP-2-acetamido-3-amino-2,3-dideoxy-alpha-D-glucuronate. Reaction R10141. No gene is listed for this step.
(4) UDP-2-acetamido-3-amino-2,3-dideoxy-alpha-D-glucuronate => UDP-2,3-diacetamido-2,3-dideoxy-alpha-D-glucuronate. Acetyl-CoA + UDP-2-acetamido-3-amino-2,3-dideoxy-alpha-D-glucuronate <=> CoA + UDP-2,3-diacetamido-2,3-dideoxy-alpha-D-glucuronate (R10100, EC 2.3.1.201). Catalysed by UDP-2-acetamido-3-amino-2,3-dideoxy-glucuronate N-acetyltransferase: PX52LOC_02212.
(5) UDP-2,3-diacetamido-2,3-dideoxy-alpha-D-glucuronate => UDP-2,3-diacetamido-2,3-dideoxy-alpha-D-mannuronate. Reaction R09600. No gene is listed for this step.

UDP-GlcNAc biosynthesis, eukaryotes, Fru-6P => UDP-GlcNAc (module M00892, partly present)
(1) D-Fructose 6-phosphate => D-Glucosamine 6-phosphate. L-Glutamine + D-Fructose 6-phosphate <=> L-Glutamate + D-Glucosamine 6-phosphate (R00768, EC 2.6.1.16). Catalysed by glutamine---fructose-6-phosphate transaminase (isomerizing): glmS (PX52LOC_07289).
(2) D-Glucosamine 6-phosphate => N-Acetyl-D-glucosamine 6-phosphate. Reaction R02058. No gene is listed for this step.
(3) N-Acetyl-D-glucosamine 6-phosphate => N-Acetyl-alpha-D-glucosamine 1-phosphate. Reaction R08193. No gene is listed for this step.
(4) N-Acetyl-alpha-D-glucosamine 1-phosphate => UDP-N-acetyl-alpha-D-glucosamine. UTP + N-Acetyl-alpha-D-glucosamine 1-phosphate <=> Diphosphate + UDP-N-acetyl-alpha-D-glucosamine (R00416, EC 2.7.7.23). Catalysed by UDP-N-acetylglucosamine/UDP-N-acetylgalactosamine diphosphorylase: PX52LOC_05851.

GDP-DDmanHep biosynthesis, sedoheptulose-7P => GDP-DDmanHep (module M01028, partly present)
(1) Sedoheptulose 7-phosphate <=> D-glycero-alpha-D-manno-Heptose 7-phosphate (R09769, EC 5.3.1.28). Catalysed by D-sedoheptulose 7-phosphate isomerase: PX52LOC_08156.
(2) D-glycero-alpha-D-manno-Heptose 7-phosphate => D-glycero-alpha-D-manno-Heptose 1,7-bisphosphate. Reaction R09770. No gene is listed for this step.
(3) D-glycero-alpha-D-manno-Heptose 1,7-bisphosphate => D-glycero-alpha-D-manno-Heptose 1-phosphate. D-glycero-alpha-D-manno-Heptose 1,7-bisphosphate + H2O <=> D-glycero-alpha-D-manno-Heptose 1-phosphate + Orthophosphate (R09771, EC 3.1.3.83). Catalysed by D-glycero-D-manno-heptose 1,7-bisphosphate phosphatase: PX52LOC_08096.
(4) D-glycero-alpha-D-manno-Heptose 1-phosphate => GDP-D-glycero-alpha-D-manno-heptose. Reaction R09772. No gene is listed for this step.

Further reactions
* UDP-N-acetyl-3-(1-carboxyvinyl)-D-glucosamine => UDP-N-acetylmuramate. UDP-N-acetylmuramate + NAD+ <=> UDP-N-acetyl-3-(1-carboxyvinyl)-D-glucosamine + NADH + H+ (R03191, EC 1.3.1.98). Catalysed by UDP-N-acetylmuramate dehydrogenase: murB (PX52LOC_06085).
* UDP-N-acetyl-3-(1-carboxyvinyl)-D-glucosamine => UDP-N-acetylmuramate. UDP-N-acetylmuramate + NADP+ <=> UDP-N-acetyl-3-(1-carboxyvinyl)-D-glucosamine + NADPH + H+ (R03192, EC 1.3.1.98). Catalysed by UDP-N-acetylmuramate dehydrogenase: murB.
* N-Acetyl-alpha-D-galactosamine 1-phosphate => UDP-N-acetyl-D-galactosamine. UTP + N-Acetyl-alpha-D-galactosamine 1-phosphate <=> Diphosphate + UDP-N-acetyl-D-galactosamine (R10183, EC 2.7.7.83). Catalysed by UDP-N-acetylglucosamine/UDP-N-acetylgalactosamine diphosphorylase: PX52LOC_05851.
* 1,6-Anhydro-N-acetyl-beta-muramate => N-Acetylmuramic acid 6-phosphate. ATP + 1,6-Anhydro-N-acetyl-beta-muramate + H2O <=> ADP + N-Acetylmuramic acid 6-phosphate (R12755, EC 2.7.1.170). Catalysed by anhydro-N-acetylmuramic acid kinase: anmK (PX52LOC_08207).
* UDP-glucose => UDP-glucuronate. UDP-glucose + H2O + 2 NAD+ <=> UDP-glucuronate + 2 NADH + 2 H+ (R00286, EC 1.1.1.22). Catalysed by UDPglucose 6-dehydrogenase: PX52LOC_03146.
* alpha-D-Galactose 1-phosphate => UDP-alpha-D-galactose. UDP-glucose + alpha-D-Galactose 1-phosphate <=> D-Glucose 1-phosphate + UDP-alpha-D-galactose (R00955, EC 2.7.7.12). Catalysed by UDPglucose--hexose-1-phosphate uridylyltransferase: galT (PX52LOC_02443).
* UDP-N-acetyl-alpha-D-glucosamine <=> UDP-N-acetyl-D-mannosamine (R00420, EC 5.1.3.14). Catalysed by UDP-N-acetylglucosamine 2-epimerase (non-hydrolysing): PX52LOC_05517.
* UDP-glucose <=> UDP-alpha-D-galactose (R00291, EC 5.1.3.2). Catalysed by UDP-glucose 4-epimerase: galE (PX52LOC_00692), PX52LOC_01514, PX52LOC_04207.
* D-Glucose 1-phosphate => ADP-glucose. ATP + D-Glucose 1-phosphate <=> Diphosphate + ADP-glucose (R00948, EC 2.7.7.27). Catalysed by glucose-1-phosphate adenylyltransferase: PX52LOC_02050, PX52LOC_05996.
* alpha-D-Glucose 6-phosphate <=> D-Fructose 6-phosphate (R13199, EC 5.3.1.9). Catalysed by glucose-6-phosphate isomerase: PX52LOC_00820, PX52LOC_08201.
* D-Fructose => D-Fructose 6-phosphate. ATP + D-Fructose <=> ADP + D-Fructose 6-phosphate (R00760, EC 2.7.1.4). Catalysed by fructokinase: PX52LOC_05033.

Modules complete in this genome
* CMP-KDO biosynthesis, ribulose-5P => CMP-KDO (M00063)
* ADP-LDmanHep biosynthesis, sedoheptulose-7P => ADP-LDmanHep (M00064)
* dTDP-L-Rha biosynthesis, Glc-1P => dTDP-L-Rha (M00793)
* GDP-D-Rha4N biosynthesis, Fru-6P => GDP-D-Rha4N (M01006)
* GDP-Man biosynthesis, Fru-6P => GDP-Man (M01000)
* GDP-D-Rha biosynthesis, GDP-Man => GDP-D-Rha (M01018)
